Pathway: One carbon pool by folate - Rhodococcus sp. WB1
KEGG pathway rhow00670
Organism: Rhodococcus sp. WB1 (Prokaryotes > Bacteria > Actinomycetota > Rhodococcus)
The steps and any description are KEGG's general ones. This genome's genes are matched to them by orthology.
Class: Metabolism > Metabolism of cofactors and vitamins

Methionine degradation (module M00035, complete in this genome)
(1) L-Methionine => S-Adenosyl-L-methionine. Orthophosphate + Diphosphate + S-Adenosyl-L-methionine <=> ATP + L-Methionine + H2O (R00177, EC 2.5.1.6). Catalysed by S-adenosylmethionine synthetase: A4U64_11695.
(2) S-Adenosyl-L-methionine => S-Adenosyl-L-homocysteine. S-Adenosyl-L-methionine + DNA cytosine <=> S-Adenosyl-L-homocysteine + 5-Methylcytosine in DNA (R04858, EC 2.1.1.37). Catalysed by DNA (cytosine-5)-methyltransferase 1: A4U64_22970.
(3) S-Adenosyl-L-homocysteine => L-Homocysteine. S-Adenosyl-L-homocysteine + H2O <=> Adenosine + L-Homocysteine (R00192, EC 3.13.2.1). Catalysed by adenosylhomocysteinase: A4U64_07530.
(4) L-Serine + L-Homocysteine => L-Cystathionine. L-Serine + L-Homocysteine <=> L-Cystathionine + H2O (R01290, EC 4.2.1.22). Catalysed by cystathionine beta-synthase: A4U64_16890.

C1-unit interconversion, prokaryotes (module M00140, partly present)
(1) Tetrahydrofolate <=> 5,10-Methylenetetrahydrofolate. 5,10-Methylenetetrahydrofolate + Glycine + H2O <=> Tetrahydrofolate + L-Serine (R00945, EC 2.1.2.1). Catalysed by glycine hydroxymethyltransferase: A4U64_16825.
(2) 5,10-Methylenetetrahydrofolate <=> 5,10-Methenyltetrahydrofolate. 5,10-Methylenetetrahydrofolate + NADP+ <=> 5,10-Methenyltetrahydrofolate + NADPH (R01220, EC 1.5.1.5). Catalysed by methylenetetrahydrofolate dehydrogenase (NADP+) / methenyltetrahydrofolate cyclohydrolase: A4U64_06990.
(3) 5,10-Methenyltetrahydrofolate <=> 10-Formyltetrahydrofolate. 5,10-Methenyltetrahydrofolate + H2O <=> 10-Formyltetrahydrofolate + H+ (R01655, EC 3.5.4.9). Catalysed by methylenetetrahydrofolate dehydrogenase (NADP+) / methenyltetrahydrofolate cyclohydrolase: A4U64_06990.
(4) 10-Formyltetrahydrofolate <=> Tetrahydrofolate. Reaction R00943. No gene is listed for this step.

Further reactions
  L-Cystathionine => L-Cysteine. L-Cystathionine + H2O <=> L-Cysteine + Ammonia + 2-Oxobutanoate (R01001, EC 4.4.1.1). Catalysed by cystathionine gamma-lyase: A4U64_08465.
  Betaine aldehyde => Betaine. Betaine aldehyde + NAD+ + H2O <=> Betaine + NADH + 2 H+ (R02565, EC 1.2.1.8). Catalysed by betaine-aldehyde dehydrogenase: A4U64_18895.
  Betaine aldehyde => Betaine. Betaine aldehyde + NADP+ + H2O <=> Betaine + NADPH + 2 H+ (R02566, EC 1.2.1.8). Catalysed by betaine-aldehyde dehydrogenase: A4U64_18895.
  5-Methyltetrahydrofolate <=> Tetrahydrofolate. 5-Methyltetrahydrofolate + L-Homocysteine <=> Tetrahydrofolate + L-Methionine (R00946, EC 2.1.1.13). Catalysed by 5-methyltetrahydrofolate--homocysteine methyltransferase: A4U64_11090.
  Tetrahydrofolate <=> 5,10-Methylenetetrahydrofolate. [Protein]-S8-aminomethyldihydrolipoyllysine + Tetrahydrofolate <=> Dihydrolipoylprotein + 5,10-Methylenetetrahydrofolate + Ammonia (R04125, EC 2.1.2.10). Catalysed by glycine cleavage system T protein (aminomethyltransferase): A4U64_09125.
  5,10-Methylenetetrahydrofolate <=> Dihydrofolate. dUMP + 5,10-Methylenetetrahydrofolate <=> Dihydrofolate + dTMP (R02101, EC 2.1.1.45). Catalysed by thymidylate synthase: A4U64_17840.
  Dihydrofolate <=> Tetrahydrofolate. Tetrahydrofolate + NAD+ <=> Dihydrofolate + NADH + H+ (R00936, EC 1.5.1.3). Catalysed by dihydrofolate reductase: A4U64_17835.
  Dihydrofolate <=> Tetrahydrofolate. Tetrahydrofolate + NADP+ <=> Dihydrofolate + NADPH + H+ (R00939, EC 1.5.1.3). Catalysed by dihydrofolate reductase: A4U64_17835.
  5,10-Methylenetetrahydrofolate <=> Tetrahydrofolate. 5,10-Methylenetetrahydrofolate + dUMP + NADPH + H+ <=> Tetrahydrofolate + dTMP + NADP+ (R06613, EC 2.1.1.148). Catalysed by thymidylate synthase (FAD): thyX (A4U64_12925).
  5,10-Methylenetetrahydrofolate => 5-Methyltetrahydrofolate. 5-Methyltetrahydrofolate + NAD+ <=> 5,10-Methylenetetrahydrofolate + NADH + H+ (R07168, EC 1.5.1.54). Catalysed by methylenetetrahydrofolate reductase (NADH): A4U64_09310.
  5,10-Methenyltetrahydrofolate => Folinic acid. Folinic acid <=> 5,10-Methenyltetrahydrofolate + H2O (R02300, EC 2.1.2.10). Catalysed by glycine cleavage system T protein (aminomethyltransferase): A4U64_09125.
  Folinic acid => 5,10-Methenyltetrahydrofolate. ATP + Folinic acid + H+ <=> ADP + Orthophosphate + 5,10-Methenyltetrahydrofolate (R02301, EC 6.3.3.2). Catalysed by 5-formyltetrahydrofolate cyclo-ligase: A4U64_17575.
  5,10-Methenyltetrahydrofolate => Tetrahydrofolate. 5'-Phosphoribosylglycinamide + 5,10-Methenyltetrahydrofolate + H2O <=> 5'-Phosphoribosyl-N-formylglycinamide + Tetrahydrofolate (R04326, EC 2.1.2.2). Catalysed by phosphoribosylglycinamide formyltransferase 1: A4U64_17745.
  10-Formyltetrahydrofolate => Tetrahydrofolate. 10-Formyltetrahydrofolate + H2O <=> Formate + Tetrahydrofolate (R00944, EC 3.5.1.10). Catalysed by formyltetrahydrofolate deformylase: A4U64_05160.
  10-Formyltetrahydrofolate <=> Tetrahydrofolate. 10-Formyltetrahydrofolate + 5'-Phosphoribosylglycinamide <=> Tetrahydrofolate + 5'-Phosphoribosyl-N-formylglycinamide (R04325, EC 2.1.2.2). Catalysed by phosphoribosylglycinamide formyltransferase 1: A4U64_17745.
  10-Formyltetrahydrofolate <=> Tetrahydrofolate. 10-Formyltetrahydrofolate + 1-(5'-Phosphoribosyl)-5-amino-4-imidazolecarboxamide <=> Tetrahydrofolate + 1-(5'-Phosphoribosyl)-5-formamido-4-imidazolecarboxamide (R04560, EC 2.1.2.3). Catalysed by phosphoribosylaminoimidazolecarboxamide formyltransferase / IMP cyclohydrolase: A4U64_17740.
  Folate => Tetrahydrofolate. Tetrahydrofolate + 2 NAD+ <=> Folate + 2 NADH + 2 H+ (R00937, EC 1.5.1.3). Catalysed by dihydrofolate reductase: A4U64_17835.
  Folate => Tetrahydrofolate. Tetrahydrofolate + 2 NADP+ <=> Folate + 2 NADPH + 2 H+ (R00940, EC 1.5.1.3). Catalysed by dihydrofolate reductase: A4U64_17835.
  Folate <=> Dihydrofolate. Dihydrofolate + NAD+ <=> Folate + NADH + H+ (R02235, EC 1.5.1.3). Catalysed by dihydrofolate reductase: A4U64_17835.
  Folate <=> Dihydrofolate. Dihydrofolate + NADP+ <=> Folate + NADPH + H+ (R02236, EC 1.5.1.3). Catalysed by dihydrofolate reductase: A4U64_17835.

Other genes on the map
  A4U64_10690: glycine dehydrogenase (aminomethyl-transferring) [K00281; EC 1.4.4.2]
  A4U64_02365: dihydrolipoyl dehydrogenase [K00382; EC 1.8.1.4]
  A4U64_04855: dihydrolipoyl dehydrogenase [K00382; EC 1.8.1.4]
  A4U64_10665: glycine cleavage system protein H [K02437]

Modules complete in this genome
  Tetrahydrofolate biosynthesis, GTP => THF (M00126)
  Methionine degradation (M00035)
  Cysteine biosynthesis, homocysteine + serine => cysteine (M00338)
  Glycine cleavage system (M00621)
